# Cardiolipin Biosynthesis CL(18:0/16:1(9Z)/22:5(7Z,10Z,13Z,16Z,19Z)/18:2(9Z,12Z)) (SMP0289704)

Organism: Mus musculus
Category: Metabolite Pathway / Metabolic

## Description
Cardiolipin (CL) is an important component of the inner mitochondrial membrane where it constitutes about 20% of the total lipid composition. It is essential for the optimal function of numerous enzymes that are involved in mitochondrial energy metabolism (Wikipedia). Cardiolipin biosynthesis occurs mainly in the mitochondria, but there also exists an alternative synthesis route for CDP-diacylglycerol that takes place in the endoplasmic reticulum. This second route may supplement this pathway. All membrane-localized enzymes are coloured dark green in the image. First, dihydroxyacetone phosphate (or glycerone phosphate) from glycolysis is used by the cytosolic enzyme glycerol-3-phosphate dehydrogenase [NAD(+)] to synthesize sn-glycerol 3-phosphate. Second, the mitochondrial outer membrane enzyme glycerol-3-phosphate acyltransferase esterifies an acyl-group to the sn-1 position of sn-glycerol 3-phosphate to form 1-acyl-sn-glycerol 3-phosphate (lysophosphatidic acid or LPA). Third, the enzyme 1-acyl-sn-glycerol-3-phosphate acyltransferase converts LPA into phosphatidic acid (PA or 1,2-diacyl-sn-glycerol 3-phosphate) by esterifying an acyl-group to the sn-2 position of the glycerol backbone. PA is then transferred to the inner mitochondrial membrane to continue cardiolipin synthesis. Fourth, magnesium-dependent phosphatidate cytidylyltransferase catalyzes the conversion of PA into CDP-diacylglycerol. Fifth, CDP-diacylglycerol--glycerol-3-phosphate 3-phosphatidyltransferase synthesizes phosphatidylglycerophosphate (PGP). Sixth, phosphatidylglycerophosphatase and protein-tyrosine phosphatase dephosphorylates PGP to form phosphatidylglycerol (PG). Last, cardiolipin synthase catalyzes the synthesis of cardiolipin by transferring a phosphatidyl group from a second CDP-diacylglycerol to PG. It requires a divalent metal cation cofactor.

## References
PMID 3027100, PMID 3755721, PMID 3015943, PMID 1721057, PMID 16682971, PMID 16141072